One subsystem of AGORA2 Kytococcus sedentarius DSM 20547, a genome-scale metabolic model of Kytococcus sedentarius DSM 20547, version 2.01: 143 reactions and 59 genes.
Reactions are grouped by the subsystem they have in other AGORA2 strains.

1. 2-Demethylmenaquinone 8 uptake via ABC transporter
   2-Demethylmenaquinone 8 [extracellular] + ATP [cytoplasm] + H2O [cytoplasm] → 2-Demethylmenaquinone 8 [cytoplasm] + ADP [cytoplasm] + H+ [cytoplasm] + phosphate [cytoplasm]

2. 2-Hydroxyphenylacetate transport in via proton symport reversible
   2-Hydroxyphenylacetate [extracellular] + H+ [extracellular] ⇌ 2-Hydroxyphenylacetate [cytoplasm] + H+ [cytoplasm]

3. 3-Methyl-2-oxopentanoate transport via proton symport reversible
   3-methyl-2-oxopentanoate [extracellular] + H+ [extracellular] ⇌ 3-methyl-2-oxopentanoate [cytoplasm] + H+ [cytoplasm]

4. 4-aminobenzoic acid transport via proton symport
   4-Aminobenzoate [extracellular] + H+ [extracellular] → 4-Aminobenzoate [cytoplasm] + H+ [cytoplasm]

5. Acetoacetate Transport via Proton Symport
   Acetoacetate [extracellular] + H+ [extracellular] ⇌ Acetoacetate [cytoplasm] + H+ [cytoplasm]
   Genes: g.1725.peg.352

6. N-Acetyl-D-glucosamine transport via PEP:Pyr PTS, EC 2.7.1.69
   N-acetyl-D-glucosamine [extracellular] + Phosphoenolpyruvate [cytoplasm] → N-acetyl-D-glucosamine 6-phosphate(2-) [cytoplasm] + Pyruvate [cytoplasm]
   Genes: g.1725.peg.344 and g.1725.peg.344 and unknown gene and g.1725.peg.876

7. Transport of Pyruvate Reversible via Proton Symport
   H+ [extracellular] + Pyruvate [extracellular] ⇌ H+ [cytoplasm] + Pyruvate [cytoplasm]

8. acetate transporter
   Acetate [extracellular] ⇌ Acetate [cytoplasm]

9. adenine transport in via proton symport
   Adenine [extracellular] + H+ [extracellular] → Adenine [cytoplasm] + H+ [cytoplasm]

10. adenosine transport in via proton symport
   Adenosine [extracellular] + H+ [extracellular] → Adenosine [cytoplasm] + H+ [cytoplasm]

11. Adenosylcobalamin transport via ABC system
   Adenosylcobalamin [extracellular] + ATP [cytoplasm] + H2O [cytoplasm] → Adenosylcobalamin [cytoplasm] + ADP [cytoplasm] + H+ [cytoplasm] + phosphate [cytoplasm]
   Genes: 478801.5.1674_59.peg or 478801.5.1676_58.peg

12. L-alanyl-L-aspartate transport via ABC system
   L-alanyl-L-aspartate [extracellular] + ATP [cytoplasm] + H2O [cytoplasm] → ADP [cytoplasm] + L-alanyl-L-aspartate [cytoplasm] + H+ [cytoplasm] + phosphate [cytoplasm]
   Genes: g.1725.peg.661 or g.1725.peg.316 or g.1725.peg.1537 or g.1725.peg.513 or g.1725.peg.72 or g.1725.peg.0 or g.1725.peg.506 or g.1725.peg.208

13. L-alanyl-L-glutamine transport via ABC system
   L-alanyl-L-glutamine [extracellular] + ATP [cytoplasm] + H2O [cytoplasm] → ADP [cytoplasm] + L-alanyl-L-glutamine [cytoplasm] + H+ [cytoplasm] + phosphate [cytoplasm]
   Genes: g.1725.peg.316 or g.1725.peg.1537 or g.1725.peg.661 or g.1725.peg.513 or g.1725.peg.72 or g.1725.peg.0 or g.1725.peg.506 or g.1725.peg.208

14. L-alanyl-L-glutamate transport via ABC system
   L-alanyl-L-glutamate [extracellular] + ATP [cytoplasm] + H2O [cytoplasm] → ADP [cytoplasm] + L-alanyl-L-glutamate [cytoplasm] + H+ [cytoplasm] + phosphate [cytoplasm]
   Genes: g.1725.peg.1537 or g.1725.peg.316 or g.1725.peg.661 or g.1725.peg.513 or g.1725.peg.0 or g.1725.peg.72 or g.1725.peg.506 or g.1725.peg.208

15. L-alanylglycine transport via ABC system
   L-alanylglycine [extracellular] + ATP [cytoplasm] + H2O [cytoplasm] → ADP [cytoplasm] + L-alanylglycine [cytoplasm] + H+ [cytoplasm] + phosphate [cytoplasm]
   Genes: g.1725.peg.661 or g.1725.peg.316 or g.1725.peg.1537 or g.1725.peg.513 or g.1725.peg.0 or g.1725.peg.72 or g.1725.peg.506 or g.1725.peg.208

16. L-alanyl-L-histidine transport via ABC system
   L-alanyl-L-histidine [extracellular] + ATP [cytoplasm] + H2O [cytoplasm] → ADP [cytoplasm] + L-alanyl-L-histidine [cytoplasm] + H+ [cytoplasm] + phosphate [cytoplasm]
   Genes: g.1725.peg.513 or g.1725.peg.1537 or g.1725.peg.316 or g.1725.peg.661 or g.1725.peg.72 or g.1725.peg.0 or g.1725.peg.506 or g.1725.peg.208

17. L-alanyl-L-leucine transport via ABC system
   L-alanyl-L-leucine [extracellular] + ATP [cytoplasm] + H2O [cytoplasm] → ADP [cytoplasm] + L-alanyl-L-leucine [cytoplasm] + H+ [cytoplasm] + phosphate [cytoplasm]
   Genes: g.1725.peg.513 or g.1725.peg.661 or g.1725.peg.316 or g.1725.peg.1537 or g.1725.peg.0 or g.1725.peg.72 or g.1725.peg.506 or g.1725.peg.208

18. L-alanyl-L-threonine transport via ABC system
   L-alanyl-L-threonine [extracellular] + ATP [cytoplasm] + H2O [cytoplasm] → ADP [cytoplasm] + L-alanyl-L-threonine [cytoplasm] + H+ [cytoplasm] + phosphate [cytoplasm]
   Genes: g.1725.peg.513 or g.1725.peg.661 or g.1725.peg.316 or g.1725.peg.1537 or g.1725.peg.72 or g.1725.peg.0 or g.1725.peg.506 or g.1725.peg.208

19. L-Alanine Reversible Transport via Proton Symport
   L-alanine [extracellular] + H+ [extracellular] ⇌ L-alanine [cytoplasm] + H+ [cytoplasm]

20. Allatoin transport in via proton symport
   Allantoin [extracellular] + H+ [extracellular] ⇌ Allantoin [cytoplasm] + H+ [cytoplasm]
   Genes: g.1725.peg.2420 or g.1725.peg.1577

21. arbutin transport via PEP:Pyr PTS
   Arbutin [extracellular] + Phosphoenolpyruvate [cytoplasm] → Arbutin 6-phosphate [cytoplasm] + Pyruvate [cytoplasm]
   Genes: unknown genes and g.1725.peg.876 and unknown genes

22. L arginine transport in via proton symport
   L-arginine [extracellular] + H+ [extracellular] → L-arginine [cytoplasm] + H+ [cytoplasm]

23. Y+Lat2 Utilized Transport
   L-arginine [extracellular] + Ornithine [cytoplasm] ⇌ L-arginine [cytoplasm] + Ornithine [extracellular]
   Genes: 478801.5.441.peg

24. L-asparagine reversible transport via proton symport
   L-asparagine [extracellular] + H+ [extracellular] ⇌ L-asparagine [cytoplasm] + H+ [cytoplasm]

25. L-aspartate reversible transport via proton symport
   L-aspartate [extracellular] + H+ [extracellular] ⇌ L-aspartate [cytoplasm] + H+ [cytoplasm]

26. Transport of (R)-3-hydroxybutanoate [extraorganism-cytosol](passive)
   (R)-3-hydroxybutyrate [extracellular] ⇌ (R)-3-hydroxybutyrate [cytoplasm]
   Genes: g.1725.peg.1274 or g.1725.peg.2237

27. Butyrate transport via proton symport
   Butyrate [extracellular] + H+ [extracellular] → Butyrate [cytoplasm] + H+ [cytoplasm]
   Genes: g.1725.peg.352

28. Calcium transport via proton antiport, irreversible
   calcium(2+) [extracellular] + H+ [cytoplasm] → calcium(2+) [cytoplasm] + H+ [extracellular]

29. cadmium transport out via ABC system, EC 3.6.3.3, 3.6.3.46
   ATP [cytoplasm] + Cadmium [cytoplasm] + H2O [cytoplasm] → ADP [cytoplasm] + Cadmium [extracellular] + H+ [cytoplasm] + phosphate [cytoplasm]
   Genes: g.1725.peg.987

30. cadmium transport out via antiport, reversible
   Cadmium [cytoplasm] + H+ [extracellular] + potassium [extracellular] ⇌ Cadmium [extracellular] + H+ [cytoplasm] + potassium [cytoplasm]
   Genes: g.1725.peg.1868 or g.1725.peg.1803 or g.1725.peg.2496

31. potassium transport via uniport reversible (facilitated diffusion)
   potassium [extracellular] ⇌ potassium [cytoplasm]

32. potassium proton antiporter irreversible
   H+ [extracellular] + potassium [cytoplasm] → H+ [cytoplasm] + potassium [extracellular]
   Genes: g.1725.peg.1416

33. Zinc transport out via antiport
   H+ [extracellular] + potassium [extracellular] + Zinc [cytoplasm] ⇌ H+ [cytoplasm] + potassium [cytoplasm] + Zinc [extracellular]
   Genes: g.1725.peg.2496 or g.1725.peg.1868 or g.1725.peg.1803

34. zinc transport via ABC system, EC 3.6.3.5
   ATP [cytoplasm] + H2O [cytoplasm] + Zinc [extracellular] → ADP [cytoplasm] + H+ [cytoplasm] + phosphate [cytoplasm] + Zinc [cytoplasm]
   Genes: g.1725.peg.377 and g.1725.peg.174 and g.1725.peg.15

35. L-cysteinylglycine transport via ABC system
   ATP [cytoplasm] + L-cysteinylglycine [extracellular] + H2O [cytoplasm] → ADP [cytoplasm] + L-cysteinylglycine [cytoplasm] + H+ [cytoplasm] + phosphate [cytoplasm]
   Genes: g.1725.peg.513 or g.1725.peg.661 or g.1725.peg.1537 or g.1725.peg.316 or g.1725.peg.0 or g.1725.peg.72 or g.1725.peg.506 or g.1725.peg.208

36. choline transport via proton symport, reversible
   Choline [extracellular] + H+ [extracellular] ⇌ Choline [cytoplasm] + H+ [cytoplasm]
   Genes: g.1725.peg.1665 or g.1725.peg.462 or g.1725.peg.2214

37. Cholesterol uptake (extracellular)
   cholesterol [extracellular] → cholesterol [cytoplasm]

38. CO2 Transporter via Diffusion
   CO2 [extracellular] ⇌ CO2 [cytoplasm]

39. cobalt transport in/out via permease (no H+)
   Co2+ [cytoplasm] ⇌ Co2+ [extracellular]
   Genes: g.1725.peg.499

40. cytosine transport inout via proton symporter
   cytosine [extracellular] + H+ [extracellular] ⇌ cytosine [cytoplasm] + H+ [cytoplasm]
   Genes: g.1725.peg.1577 or g.1725.peg.2420

41. L-cysteine reversible transport via proton symport
   L-cysteine [extracellular] + H+ [extracellular] ⇌ L-cysteine [cytoplasm] + H+ [cytoplasm]

42. M-diaminopimelic acid ABC transport
   meso-2,6-Diaminoheptanedioate [extracellular] + ATP [cytoplasm] + H2O [cytoplasm] → meso-2,6-Diaminoheptanedioate [cytoplasm] + ADP [cytoplasm] + H+ [cytoplasm] + phosphate [cytoplasm]

43. Gemcitabine (2,2-difluorodeoxycytidine) Purine nucleoside ABC transporter
   ATP [cytoplasm] + Gemcitabine [extracellular] + H2O [cytoplasm] → ADP [cytoplasm] + Gemcitabine [cytoplasm] + H+ [cytoplasm] + phosphate [cytoplasm]

44. 2,2-Difluorodeoxyuridine export
   2,2-Difluorodeoxyuridine [cytoplasm] → 2,2-Difluorodeoxyuridine [extracellular]

45. iron (II) transport via ABC system
   ATP [cytoplasm] + Fe2+ [extracellular] + H2O [cytoplasm] → ADP [cytoplasm] + Fe2+ [cytoplasm] + H+ [cytoplasm] + phosphate [cytoplasm]

46. iron (III) transport via ABC system, EC 3.6.3.30
   ATP [cytoplasm] + Fe3+ [extracellular] + H2O [cytoplasm] → ADP [cytoplasm] + Fe3+ [cytoplasm] + H+ [cytoplasm] + phosphate [cytoplasm]

47. Folate transport via ECF transporter
   ATP [cytoplasm] + Folate [extracellular] + H2O [cytoplasm] → ADP [cytoplasm] + Folate [cytoplasm] + H+ [cytoplasm] + phosphate [cytoplasm]

48. formate transport in via proton symport
   Formate [extracellular] + H+ [extracellular] ⇌ Formate [cytoplasm] + H+ [cytoplasm]
   Genes: g.1725.peg.2432

49. D-fructose transport via PEP:Pyr PTS
   D-Fructose [extracellular] + Phosphoenolpyruvate [cytoplasm] → D-Fructose 1-phosphate [cytoplasm] + Pyruvate [cytoplasm]
   Genes: unknown gene and g.1725.peg.876 and unknown genes

50. fumarate reversible transport via symport
   Fumarate [extracellular] + H+ [extracellular] ⇌ Fumarate [cytoplasm] + H+ [cytoplasm]

51. Galactitol transport via PEP:Pyr PTS
   galactitol [extracellular] + Phosphoenolpyruvate [cytoplasm] → Galactitol 1-phosphate [cytoplasm] + Pyruvate [cytoplasm]
   Genes: unknown genes and g.1725.peg.876 and unknown genes

52. D-glucosamine transport via PEP:Pyr PTS
   D-Glucosamine [extracellular] + Phosphoenolpyruvate [cytoplasm] → D-Glucosamine 6-phosphate [cytoplasm] + Pyruvate [cytoplasm]
   Genes: g.1725.peg.876 and unknown gene

53. Glycoaldehydye reversible transport
   glycolaldehyde [extracellular] ⇌ glycolaldehyde [cytoplasm]

54. D-glucose transport via ABC system, EC 3.6.3.17
   ATP [cytoplasm] + D-glucose [extracellular] + H2O [cytoplasm] → ADP [cytoplasm] + D-glucose [cytoplasm] + H+ [cytoplasm] + phosphate [cytoplasm]

55. D-glucose transport via PEP:Pyr PTS
   D-glucose [extracellular] + Phosphoenolpyruvate [cytoplasm] → D-Glucose 6-phosphate [cytoplasm] + Pyruvate [cytoplasm]
   Genes: unknown genes and g.1725.peg.876 and unknown gene

56. D-glucose transport in via proton symport
   D-glucose [extracellular] + H+ [extracellular] → D-glucose [cytoplasm] + H+ [cytoplasm]
   Genes: g.1725.peg.2361

57. L-glutamine reversible transport via proton symport
   L-glutamine [extracellular] + H+ [extracellular] ⇌ L-glutamine [cytoplasm] + H+ [cytoplasm]

58. L-glutamate transport via proton symport, reversible
   L-glutamate [extracellular] + H+ [extracellular] ⇌ L-glutamate [cytoplasm] + H+ [cytoplasm]
   Genes: g.1725.peg.872

59. Na+/glutamate symport (reversible)
   L-glutamate [extracellular] + Sodium [extracellular] ⇌ L-glutamate [cytoplasm] + Sodium [cytoplasm]
   Genes: g.1725.peg.872

60. Glycyl-L-asparagine transport via ABC system
   ATP [cytoplasm] + Glycyl-L-asparagine [extracellular] + H2O [cytoplasm] → ADP [cytoplasm] + Glycyl-L-asparagine [cytoplasm] + H+ [cytoplasm] + phosphate [cytoplasm]
   Genes: g.1725.peg.1537 or g.1725.peg.316 or g.1725.peg.661 or g.1725.peg.513 or g.1725.peg.72 or g.1725.peg.0 or g.1725.peg.506 or g.1725.peg.208

61. Glycyl-L-aspartate transport via ABC system
   ATP [cytoplasm] + Glycyl-L-aspartate [extracellular] + H2O [cytoplasm] → ADP [cytoplasm] + Glycyl-L-aspartate [cytoplasm] + H+ [cytoplasm] + phosphate [cytoplasm]
   Genes: g.1725.peg.513 or g.1725.peg.316 or g.1725.peg.1537 or g.1725.peg.661 or g.1725.peg.0 or g.1725.peg.72 or g.1725.peg.506 or g.1725.peg.208

62. Glycine betaine transport via ABC system
   ATP [cytoplasm] + glycine betaine [extracellular] + H2O [cytoplasm] → ADP [cytoplasm] + glycine betaine [cytoplasm] + H+ [cytoplasm] + phosphate [cytoplasm]
   Genes: g.1725.peg.1154

63. Gly-Cys ABC transporter
   ATP [cytoplasm] + Gly-Cys [extracellular] + H2O [cytoplasm] → ADP [cytoplasm] + Gly-Cys [cytoplasm] + H+ [cytoplasm] + phosphate [cytoplasm]
   Genes: g.1725.peg.661 or g.1725.peg.1537 or g.1725.peg.316 or g.1725.peg.513 or g.1725.peg.0 or g.1725.peg.72 or g.1725.peg.506 or g.1725.peg.208

64. Glycerol Transport via Channel
   Glycerol [cytoplasm] ⇌ Glycerol [extracellular]

65. Glycyl-L-glutamine transport via ABC system
   ATP [cytoplasm] + Glycyl-L-glutamine [extracellular] + H2O [cytoplasm] → ADP [cytoplasm] + Glycyl-L-glutamine [cytoplasm] + H+ [cytoplasm] + phosphate [cytoplasm]
   Genes: g.1725.peg.316 or g.1725.peg.1537 or g.1725.peg.661 or g.1725.peg.513 or g.1725.peg.72 or g.1725.peg.0 or g.1725.peg.506 or g.1725.peg.208

66. Glycyl-L-glutamate transport via ABC system
   ATP [cytoplasm] + Glycyl-L-glutamate [extracellular] + H2O [cytoplasm] → ADP [cytoplasm] + Glycyl-L-glutamate [cytoplasm] + H+ [cytoplasm] + phosphate [cytoplasm]
   Genes: g.1725.peg.661 or g.1725.peg.1537 or g.1725.peg.316 or g.1725.peg.513 or g.1725.peg.0 or g.1725.peg.72 or g.1725.peg.506 or g.1725.peg.208

67. Transport of Glycylleucine by the Apical Pept1 Amino Acid Transporters
   Glycylleucine [extracellular] + H+ [extracellular] → Glycylleucine [cytoplasm] + H+ [cytoplasm]
   Genes: g.1725.peg.513 or g.1725.peg.1537 or g.1725.peg.316 or g.1725.peg.661 or g.1725.peg.72 or g.1725.peg.0 or g.1725.peg.506 or g.1725.peg.208

68. Glycyl-L-methionine transport via ABC system
   ATP [cytoplasm] + Glycyl-L-methionine [extracellular] + H2O [cytoplasm] → ADP [cytoplasm] + Glycyl-L-methionine [cytoplasm] + H+ [cytoplasm] + phosphate [cytoplasm]
   Genes: g.1725.peg.513 or g.1725.peg.316 or g.1725.peg.1537 or g.1725.peg.661 or g.1725.peg.0 or g.1725.peg.72 or g.1725.peg.506 or g.1725.peg.208

69. Glycyl-L-phenylalanine transport via ABC system
   ATP [cytoplasm] + Glycylphenylalanine [extracellular] + H2O [cytoplasm] → ADP [cytoplasm] + Glycylphenylalanine [cytoplasm] + H+ [cytoplasm] + phosphate [cytoplasm]
   Genes: g.1725.peg.513 or g.1725.peg.1537 or g.1725.peg.316 or g.1725.peg.661 or g.1725.peg.72 or g.1725.peg.0 or g.1725.peg.506 or g.1725.peg.208

70. Glycyl-L-proline transport via ABC system
   ATP [cytoplasm] + Glycylproline [extracellular] + H2O [cytoplasm] → ADP [cytoplasm] + Glycylproline [cytoplasm] + H+ [cytoplasm] + phosphate [cytoplasm]
   Genes: g.1725.peg.661 or g.1725.peg.1537 or g.1725.peg.316 or g.1725.peg.513 or g.1725.peg.72 or g.1725.peg.0 or g.1725.peg.506 or g.1725.peg.208

71. Glycyl-L-tyrosine transport via ABC system
   ATP [cytoplasm] + Glycyl-L-tyrosine [extracellular] + H2O [cytoplasm] → ADP [cytoplasm] + Glycyl-L-tyrosine [cytoplasm] + H+ [cytoplasm] + phosphate [cytoplasm]
   Genes: g.1725.peg.513 or g.1725.peg.661 or g.1725.peg.1537 or g.1725.peg.316 or g.1725.peg.72 or g.1725.peg.0 or g.1725.peg.506 or g.1725.peg.208

72. glycine reversible transport via sodium symport
   Glycine [extracellular] + Sodium [extracellular] ⇌ Glycine [cytoplasm] + Sodium [cytoplasm]
   Genes: g.1725.peg.2042 or g.1725.peg.1169

73. glutathione transport
   Reduced glutathione [extracellular] → Reduced glutathione [cytoplasm]

74. guanine transport in via proton symport
   Guanine [extracellular] + H+ [extracellular] → Guanine [cytoplasm] + H+ [cytoplasm]

75. H2O Transport via Diffusion
   H2O [extracellular] ⇌ H2O [cytoplasm]

76. h2s transport (diffusion)
   Hydrogen sulfide [extracellular] ⇌ Hydrogen sulfide [cytoplasm]

77. Heme transport via ABC system, EC 3.6.3.41
   ATP [cytoplasm] + H2O [cytoplasm] + Protoheme [extracellular] → ADP [cytoplasm] + H+ [cytoplasm] + Protoheme [cytoplasm] + phosphate [cytoplasm]

78. Mercury (Hg+2) ABC transporter
   ATP [cytoplasm] + H2O [cytoplasm] + Hg2+ [cytoplasm] → ADP [cytoplasm] + H+ [cytoplasm] + Hg2+ [extracellular] + phosphate [cytoplasm]
   Genes: g.1725.peg.987

79. Hypoxanthine transport irreversible
   Hypoxanthine [extracellular] → Hypoxanthine [cytoplasm]
   Genes: g.1725.peg.1646

80. L-isoleucine reversible transport via proton symport
   H+ [extracellular] + L-isoleucine [extracellular] ⇌ H+ [cytoplasm] + L-isoleucine [cytoplasm]
   Genes: g.1725.peg.199

81. inosine transport in via proton symport, irreversible
   H+ [extracellular] + Inosine [extracellular] → H+ [cytoplasm] + Inosine [cytoplasm]

82. L-leucine reversible transport via proton symport
   H+ [extracellular] + L-leucine [extracellular] ⇌ H+ [cytoplasm] + L-leucine [cytoplasm]
   Genes: g.1725.peg.199

83. L-lysine reversible transport via proton symport
   H+ [extracellular] + L-lysine [extracellular] ⇌ H+ [cytoplasm] + L-lysine [cytoplasm]

84. L-lactate reversible transport in via proton symport irreversible
   H+ [extracellular] + L-lactate [extracellular] → H+ [cytoplasm] + L-lactate [cytoplasm]

85. maltohexaose transport via ABC system
   ATP [cytoplasm] + H2O [cytoplasm] + Maltohexaose [extracellular] → ADP [cytoplasm] + H+ [cytoplasm] + Maltohexaose [cytoplasm] + phosphate [cytoplasm]
   Genes: g.1725.peg.1015 or g.1725.peg.1784 or g.1725.peg.1743 or g.1725.peg.1785 or g.1725.peg.1498

86. Maltotriose transport via ABC system, EC 3.6.3
   ATP [cytoplasm] + H2O [cytoplasm] + maltotriose [extracellular] → ADP [cytoplasm] + H+ [cytoplasm] + maltotriose [cytoplasm] + phosphate [cytoplasm]
   Genes: g.1725.peg.1498 and g.1725.peg.1785 and (g.1725.peg.1015 or g.1725.peg.1784) and g.1725.peg.1743

87. maltose transport via ABC system, EC 3.6.3.19
   ATP [cytoplasm] + H2O [cytoplasm] + Maltose [extracellular] → ADP [cytoplasm] + H+ [cytoplasm] + Maltose [cytoplasm] + phosphate [cytoplasm]
   Genes: g.1725.peg.1785 or (g.1725.peg.1743 and (g.1725.peg.1015 or g.1725.peg.1784) and g.1725.peg.1498)

88. maltose transport via PEP:Pyr PTS
   Maltose [extracellular] + Phosphoenolpyruvate [cytoplasm] → Maltose 6-phosphate [cytoplasm] + Pyruvate [cytoplasm]
   Genes: unknown genes and g.1725.peg.876

89. D-mannose transport via PEP:Pyr PTS
   D-Mannose [extracellular] + Phosphoenolpyruvate [cytoplasm] → D-Mannose 6-phosphate [cytoplasm] + Pyruvate [cytoplasm]
   Genes: unknown gene and g.1725.peg.876 and unknown genes

90. D-mannose transport in via proton symport reversible
   H+ [extracellular] + D-Mannose [extracellular] ⇌ H+ [cytoplasm] + D-Mannose [cytoplasm]
   Genes: g.1725.peg.2361

91. L-methionyl-L-alanine transport via ABC system
   ATP [cytoplasm] + H2O [cytoplasm] + L-methionyl-L-alanine [extracellular] → ADP [cytoplasm] + H+ [cytoplasm] + L-methionyl-L-alanine [cytoplasm] + phosphate [cytoplasm]
   Genes: g.1725.peg.1537 or g.1725.peg.316 or g.1725.peg.661 or g.1725.peg.513 or g.1725.peg.0 or g.1725.peg.72 or g.1725.peg.506 or g.1725.peg.208

92. D-methionine transport via ABC system
   ATP [cytoplasm] + H2O [cytoplasm] + D-Methionine [extracellular] → ADP [cytoplasm] + H+ [cytoplasm] + D-Methionine [cytoplasm] + phosphate [cytoplasm]
   Genes: unknown gene and (g.1725.peg.125 or g.1725.peg.163) and g.1725.peg.479

93. L-methionine S-oxide transport via ABC system
   ATP [cytoplasm] + H2O [cytoplasm] + L-Methionine Sulfoxide [extracellular] → ADP [cytoplasm] + H+ [cytoplasm] + L-Methionine Sulfoxide [cytoplasm] + phosphate [cytoplasm]
   Genes: g.1725.peg.479 and (g.1725.peg.125 or g.1725.peg.163) and unknown gene

94. L-methionine R-oxide transport via ABC system
   ATP [cytoplasm] + H2O [cytoplasm] + L-methionine-R-sulfoxide [extracellular] → ADP [cytoplasm] + H+ [cytoplasm] + L-methionine-R-sulfoxide [cytoplasm] + phosphate [cytoplasm]
   Genes: unknown gene and g.1725.peg.479 and (g.1725.peg.163 or g.1725.peg.125)

95. Menaquinone Secretion/ Uptake (Menaquinone 8)
   Menaquinone 8 [cytoplasm] ⇌ Menaquinone 8 [extracellular]

96. mannitol transport via PEP:Pyr PTS
   D-Mannitol [extracellular] + Phosphoenolpyruvate [cytoplasm] → D-Mannitol 1-phosphate [cytoplasm] + Pyruvate [cytoplasm]
   Genes: unknown genes and g.1725.peg.876 and unknown gene

97. manganese transport in via proton symport
   H+ [extracellular] + Mn2+ [extracellular] → H+ [cytoplasm] + Mn2+ [cytoplasm]

98. Nicotinic acid transport by proton symport reversible
   H+ [cytoplasm] + Nicotinate [cytoplasm] ⇌ H+ [extracellular] + Nicotinate [extracellular]

99. Nicotinamide transport by proton symport reversible
   H+ [cytoplasm] + Nicotinamide [cytoplasm] ⇌ H+ [extracellular] + Nicotinamide [extracellular]

100. Transport of Ammonium ion, EC 3.2.1.18
   Ammonium [extracellular] ⇌ Ammonium [cytoplasm]

101. O2 Transport (Diffusion)
   O2 [extracellular] ⇌ O2 [cytoplasm]

102. Octadecanoate transport via proton symport
   H+ [extracellular] + octadecanoate (n-C18:0) [extracellular] → H+ [cytoplasm] + octadecanoate (n-C18:0) [cytoplasm]

103. Orotate Transporter
   H+ [extracellular] + Orotate [extracellular] → H+ [cytoplasm] + Orotate [cytoplasm]

104. Lead (Pb+2) ABC transporter
   ATP [cytoplasm] + H2O [cytoplasm] + Lead [cytoplasm] → ADP [cytoplasm] + H+ [cytoplasm] + Lead [extracellular] + phosphate [cytoplasm]
   Genes: g.1725.peg.987

105. phosphate transport via ABC system, EC 3.6.3.27
   ATP [cytoplasm] + H2O [cytoplasm] + phosphate [extracellular] → ADP [cytoplasm] + H+ [cytoplasm] + 2 phosphate [cytoplasm]
   Genes: g.1725.peg.2545 and g.1725.peg.2602 and g.1725.peg.2499 and g.1725.peg.2389

106. Transport of Orthophosphate, EC 3.2.1.18
   H+ [extracellular] + phosphate [extracellular] ⇌ H+ [cytoplasm] + phosphate [cytoplasm]
   Genes: g.1725.peg.1907

107. Pantothenate sodium symporter
   Sodium [extracellular] + (R)-Pantothenate [extracellular] → Sodium [cytoplasm] + (R)-Pantothenate [cytoplasm]
   Genes: 478801.5.400.peg

108. Diphosphate exporter
   Diphosphate [cytoplasm] → Diphosphate [extracellular]
   Genes: g.1725.peg.1907

109. L-Proline Reversible Transport via Proton Symport
   H+ [extracellular] + L-proline [extracellular] ⇌ H+ [cytoplasm] + L-proline [cytoplasm]

110. putrescine transport in via proton symport
   H+ [extracellular] + Putrescine [extracellular] → H+ [cytoplasm] + Putrescine [cytoplasm]

111. Pyridoxamine transport via ECF transporter
   ATP [cytoplasm] + H2O [cytoplasm] + Pyridoxamine [extracellular] → ADP [cytoplasm] + H+ [cytoplasm] + phosphate [cytoplasm] + Pyridoxamine [cytoplasm]

112. Pyridoxine transport via ECF transporter
   ATP [cytoplasm] + H2O [cytoplasm] + Pyridoxine [extracellular] → ADP [cytoplasm] + H+ [cytoplasm] + phosphate [cytoplasm] + Pyridoxine [cytoplasm]

113. Pyridoxal transport via ECF transporter
   ATP [cytoplasm] + H2O [cytoplasm] + Pyridoxal [extracellular] → ADP [cytoplasm] + H+ [cytoplasm] + phosphate [cytoplasm] + Pyridoxal [cytoplasm]

114. Ubiquinone-8 uptake via ABC transporter
   ATP [cytoplasm] + H2O [cytoplasm] + Ubiquinone-8 [extracellular] → ADP [cytoplasm] + H+ [cytoplasm] + phosphate [cytoplasm] + Ubiquinone-8 [cytoplasm]

115. salicin transport via PEP:Pyr PTS
   Phosphoenolpyruvate [cytoplasm] + Salicin [extracellular] → Pyruvate [cytoplasm] + Salicin 6-phosphate [cytoplasm]
   Genes: unknown genes and g.1725.peg.876 and unknown genes

116. D sorbitol transport via PEPPyr PTS
   Phosphoenolpyruvate [cytoplasm] + D-glucitol [extracellular] → Pyruvate [cytoplasm] + D-Sorbitol 6-phosphate [cytoplasm]
   Genes: unknown genes and g.1725.peg.876

117. Siroheme transport via ABC system
   ATP [cytoplasm] + H2O [cytoplasm] + Siroheme [extracellular] → ADP [cytoplasm] + H+ [cytoplasm] + phosphate [cytoplasm] + Siroheme [cytoplasm]

118. sulfate transport in via proton symport
   H+ [extracellular] + sulfate [extracellular] ⇌ H+ [cytoplasm] + sulfate [cytoplasm]
   Genes: g.1725.peg.2289

119. spermidine transport via ABC system, EC 3.6.3.31
   ATP [cytoplasm] + H2O [cytoplasm] + Spermidine [extracellular] → ADP [cytoplasm] + H+ [cytoplasm] + phosphate [cytoplasm] + Spermidine [cytoplasm]

120. succinate transport via proton symport
   H+ [extracellular] + Succinate [extracellular] ⇌ H+ [cytoplasm] + Succinate [cytoplasm]

121. sucrose transport via PEP:Pyr PTS, EC 2.7.1.69
   Phosphoenolpyruvate [cytoplasm] + Sucrose [extracellular] → Pyruvate [cytoplasm] + Sucrose 6-phosphate [cytoplasm]
   Genes: g.1725.peg.876 and unknown genes

122. Thymidine Transport in via Proton Symport Reversible
   H+ [extracellular] + Thymidine [extracellular] ⇌ H+ [cytoplasm] + Thymidine [cytoplasm]

123. thiamine transport via ABC system
   ATP [cytoplasm] + H2O [cytoplasm] + Thiamin [extracellular] → ADP [cytoplasm] + H+ [cytoplasm] + phosphate [cytoplasm] + Thiamin [cytoplasm]
   Genes: 478801.5.437_38.peg or 478801.5.438_39.peg or 478801.5.439_40.peg

124. Thiamine Transport in via Proton Antiport
   H+ [cytoplasm] + Thiamin [extracellular] ⇌ H+ [extracellular] + Thiamin [cytoplasm]
   Genes: g.1725.peg.1577 or g.1725.peg.2420

125. L-threonine reversible transport via proton symport
   H+ [extracellular] + L-threonine [extracellular] ⇌ H+ [cytoplasm] + L-threonine [cytoplasm]

126. trehalose transport via PEP:Pyr PTS, EC 2.7.1.69
   Phosphoenolpyruvate [cytoplasm] + Trehalose [extracellular] → Pyruvate [cytoplasm] + alpha,alpha-Trehalose 6-phosphate [cytoplasm]
   Genes: unknown genes and g.1725.peg.876 and unknown gene

127. L-tryptophan reversible transport via proton symport
   H+ [extracellular] + L-tryptophan [extracellular] ⇌ H+ [cytoplasm] + L-tryptophan [cytoplasm]

128. L-tyrosine reversible transport via proton symport
   H+ [extracellular] + L-tyrosine [extracellular] ⇌ H+ [cytoplasm] + L-tyrosine [cytoplasm]

129. uracil transport in via proton symport
   H+ [extracellular] + uracil [extracellular] → H+ [cytoplasm] + uracil [cytoplasm]
   Genes: g.1725.peg.2420 or g.1725.peg.1577

130. L-valine reversible transport via proton symport
   H+ [extracellular] + L-valine [extracellular] ⇌ H+ [cytoplasm] + L-valine [cytoplasm]
   Genes: g.1725.peg.199

131. xanthine transport in via proton symport
   H+ [extracellular] + Xanthine [extracellular] → H+ [cytoplasm] + Xanthine [cytoplasm]

132. Diffusion
   Pyridoxal 5-phosphate [extracellular] ⇌ Pyridoxal 5-phosphate [cytoplasm]

133. Active Transport
   Citrate [extracellular] + H+ [extracellular] ⇌ Citrate [cytoplasm] + H+ [cytoplasm]

134. Postulated Transport Reaction
   Riboflavin [extracellular] ⇌ Riboflavin [cytoplasm]
   Genes: 478801.5.150.peg

135. Major Facilitator(MFS) TCDB:2.A.1.14.6
   Chloride [extracellular] ⇌ Chloride [cytoplasm]

136. Major Facilitator (Mfs) Tcdb:2.A.18.8.1
   H+ [extracellular] + L-serine [extracellular] → H+ [cytoplasm] + L-serine [cytoplasm]

137. Major Facilitator (Mfs) Tcdb:2.A.1.44.1
   L-serine [extracellular] ⇌ L-serine [cytoplasm]
   Genes: 478801.5.1881_11.peg

138. Copper transport via ABC system, EC 3.6.3.4
   ATP [cytoplasm] + Cu2+ [extracellular] + H2O [cytoplasm] → ADP [cytoplasm] + Cu2+ [cytoplasm] + H+ [cytoplasm] + phosphate [cytoplasm]
   Genes: g.1725.peg.987

139. Copper export via ATPase, EC 3.6.3, 3.6.3.4
   ATP [cytoplasm] + Cu2+ [cytoplasm] + H2O [cytoplasm] → ADP [cytoplasm] + Cu2+ [extracellular] + H+ [cytoplasm] + phosphate [cytoplasm]
   Genes: g.1725.peg.987

140. Transport of L-Histidine by Y+ Transporter
   L-histidine [cytoplasm] ⇌ L-histidine [extracellular]
   Genes: 478801.5.39_16.peg

141. L histidine transport in via proton symport
   H+ [extracellular] + L-histidine [extracellular] → H+ [cytoplasm] + L-histidine [cytoplasm]

142. magnesium transport via ABC system, EC 3.6.3.2
   ATP [cytoplasm] + H2O [cytoplasm] + magnesium [extracellular] → ADP [cytoplasm] + H+ [cytoplasm] + magnesium [cytoplasm] + phosphate [cytoplasm]

143. magnesium transport in/out via permease (no H+)
   magnesium [cytoplasm] ⇌ magnesium [extracellular]
   Genes: g.1725.peg.499

Subsystem: Transport, extracellular